One subsystem of SRR9274662.asm1 (Gibbons-Lab/2021_microbiome_course_data), a genome-scale metabolic model of an organism or community that the file does not name: 66 reactions and 51 genes.
The model file names no subsystems; reactions are grouped by the subsystem or pathway that their identifiers have in BiGG, VMH, KEGG or MetaCyc, so a group may be only a fragment of its pathway.

1. Calcium / sodium antiporter (1:1)
   Calcium [cytosol] + Sodium [periplasm] <=> Calcium [periplasm] + Sodium [cytosol]
   Genes: k141_106_7

2. Copper (Cu+2) ABC transporter (periplasm), EC 3.6.3.4
   ATP [cytosol] + Copper [cytosol] + H2O [cytosol] => ADP [cytosol] + Copper [periplasm] + H+ [cytosol] + Phosphate [cytosol]
   Genes: k141_101_55 or k141_105_257

3. 23dhbsz3  Fe III import
   2-3-dihydroxybenzoylserine trimer-Fe-III [extracellular space] + H+ [periplasm] => 2-3-dihydroxybenzoylserine trimer-Fe-III [periplasm] + H+ [cytosol]
   Genes: k141_90_39

4. 23dhbsz3 Fe III transport via ABC system periplasm
   ATP [cytosol] + 2-3-dihydroxybenzoylserine trimer-Fe-III [periplasm] + H2O [cytosol] => ADP [cytosol] + 2-3-dihydroxybenzoylserine trimer-Fe-III [cytosol] + H+ [cytosol] + Phosphate [cytosol]
   Genes: k141_90_49 and k141_97_37

5. Fe3dhbzs3 Fe III reduction and offloading
   FADH2 + 2 2-3-dihydroxybenzoylserine trimer-Fe-III => 2 2-3-dihydroxybenzoylserine trimer + FAD + 2 Fe2+ + 4 H+  (cytosol)

6. 23DHBS polymer hydrolase
   2-3-dihydroxybenzoylserine trimer + H2O => 2-3-dihydroxybenzoylserine dimer + 2,3-dihydroxybenzoylserine + H+  (cytosol)

7. 23DHBS polymer hydrolase
   2-3-dihydroxybenzoylserine dimer + H2O => 2 2,3-dihydroxybenzoylserine + H+  (cytosol)

8. Iron (Fe+2) transport out via proton antiport (periplasm)
   Fe2+ [cytosol] + H+ [periplasm] => Fe2+ [periplasm] + H+ [cytosol]
   Genes: k141_106_30

9. Iron (II) transport via ABC system (periplasm)
   ATP [cytosol] + Fe2+ [periplasm] + H2O [cytosol] => ADP [cytosol] + Fe2+ [cytosol] + H+ [cytosol] + Phosphate [cytosol]
   Genes: k141_101_22 or k141_109_129

10. Ferroxidase, EC 1.16.3.1
   4 Fe2+ + 4 H+ + O2 => 4 Iron (Fe3+) + 2 H2O  (cytosol)
   Genes: k141_78_85

11. Iron (II) transport in via proton symport (periplasm)
   Fe2+ [periplasm] + H+ [periplasm] => Fe2+ [cytosol] + H+ [cytosol]
   Genes: k141_90_195

12. Ferroxidase, EC 1.16.3.1
   4 Fe2+ + 4 H+ + O2 => 4 Iron (Fe3+) + 2 H2O  (periplasm)

13. Iron (III) transport via ABC system (periplasm to cytoplasm), EC 3.6.3.30
   ATP [cytosol] + Iron (Fe3+) [periplasm] + H2O [cytosol] => ADP [cytosol] + Iron (Fe3+) [cytosol] + H+ [cytosol] + Phosphate [cytosol]
   Genes: k141_92_7 or (k141_90_254 and k141_92_7)

14. Iron transport from ferric-dicitrate via ABC system (periplasm)
   ATP [cytosol] + Fe(III)dicitrate [periplasm] + H2O [cytosol] => ADP [cytosol] + 2 Citrate [cytosol] + Iron (Fe3+) [cytosol] + H+ [cytosol] + Phosphate [cytosol]
   Genes: (k141_33_35 and k141_64_16) or (k141_64_15 and k141_97_37) or (k141_90_49 and k141_90_50) or (k141_64_16 and k141_90_49 and k141_90_50)

15. Fe-enterobactin transport via ABC system (periplasm), EC 3.6.3.34
   ATP [cytosol] + Fe-enterobactin [periplasm] + H2O [cytosol] => ADP [cytosol] + Fe-enterobactin [cytosol] + H+ [cytosol] + Phosphate [cytosol]
   Genes: (k141_90_49 and k141_97_37) or (k141_64_16 and k141_90_49 and k141_97_37)

16. Fe-enterobactin reduction via nadph
   2 Fe-enterobactin + NADPH => 2 Enterochelin + 2 Fe2+ + H+ + NADP+  (cytosol)

17. Enterochelin transport (secretion periplasm)
   Enterochelin [periplasm] + H+ [periplasm] => Enterochelin [extracellular space] + H+ [cytosol]

18. Hydrogen sulfide oxidation
   Hydrogen sulfide + 2 O2 => 2 H+ + Sulfate  (cytosol)
   Genes: none (spontaneous)

19. Mercury (Hg+2) ABC transporter (periplasm)
   ATP [cytosol] + H2O [cytosol] + Mercury charged 2 [cytosol] => ADP [cytosol] + H+ [cytosol] + Mercury charged 2 [periplasm] + Phosphate [cytosol]
   Genes: k141_105_257

20. Mercury (Hg+2) transport out via proton antiport (periplasm)
   H+ [periplasm] + Mercury charged 2 [cytosol] => H+ [cytosol] + Mercury charged 2 [periplasm]
   Genes: k141_106_30

21. Magnesium (+2) transport in via diffusion
   Magnesium [periplasm] => Magnesium [cytosol]
   Genes: k141_80_19

22. Magnesium (Mg+2) ABC transporter (ubtake, periplasm), EC 3.6.3.2
   ATP [cytosol] + H2O [cytosol] + Magnesium [periplasm] => ADP [cytosol] + H+ [cytosol] + Magnesium [cytosol] + Phosphate [cytosol]
   Genes: k141_82_103 or (k141_23_43 and k141_80_19)

23. Sodium proton antiporter (H:NA is 2) (periplasm)
   2 H+ [periplasm] + Sodium [cytosol] => 2 H+ [cytosol] + Sodium [periplasm]
   Genes: k141_90_190

24. Sodium transport out via proton antiport (cytoplasm to periplasm)
   H+ [periplasm] + Sodium [cytosol] => H+ [cytosol] + Sodium [periplasm]
   Genes: k141_104_33 or k141_23_5 or k141_34_129

25. Ammonia reversible transport (periplasm)
   Ammonium [periplasm] <=> Ammonium [cytosol]
   Genes: k141_85_23 (can also be spontaneous)

26. Nitrate transport in via nitrite antiport (periplasm)
   Nitrite [cytosol] + Nitrate [periplasm] => Nitrite [periplasm] + Nitrate [cytosol]

27. O2 transport via diffusion (periplasm)
   O2 [periplasm] <=> O2 [cytosol]
   Genes: none (spontaneous)

28. Phosphate reversible transport via symport (periplasm)
   H+ [periplasm] + Phosphate [periplasm] => H+ [cytosol] + Phosphate [cytosol]
   Genes: k141_8_7

29. Phosphate export via facillated diffusion (periplasm)
   Phosphate [cytosol] => Phosphate [periplasm]
   Genes: k141_82_106

30. Phosphate transport via ABC system (uptake, periplasm), EC 3.6.3.27
   ATP [cytosol] + H2O [cytosol] + Phosphate [periplasm] => ADP [cytosol] + H+ [cytosol] + 2 Phosphate [cytosol]
   Genes: k141_71_32 and k141_71_33 and k141_71_34

31. Salmochelin s2 Fe III import
   H+ [periplasm] + Salmochelin-S2-Fe-III [extracellular space] => H+ [cytosol] + Salmochelin-S2-Fe-III [periplasm]
   Genes: k141_82_43

32. Salmochelin s2 Fe III transport via ABC system periplasm
   ATP [cytosol] + H2O [cytosol] + Salmochelin-S2-Fe-III [periplasm] => ADP [cytosol] + H+ [cytosol] + Phosphate [cytosol] + Salmochelin-S2-Fe-III [cytosol]
   Genes: (k141_90_49 and k141_97_37) or (k141_64_16 and k141_90_49 and k141_97_37)

33. Salmochelin s2 Fe III reduction and offloading
   Reduced FMN + 2 Salmochelin-S2-Fe-III => 2 Fe2+ + FMN C17H19N4O9P + 4 H+ + 2 Salmochelin-S2  (cytosol)

34. Salmochelin s2 hydrolase
   H2O + Salmochelin-S2 => Salmochelin-S1 + Salmochelin-SX  (cytosol)

35. Salmochelin s1 hydrolase
   H2O + Salmochelin-S1 => 2,3-dihydroxybenzoylserine + Salmochelin-SX + H+  (cytosol)

36. Salmochelin S4 Fe III transport via ABC system periplasm
   ATP [cytosol] + H2O [cytosol] + Salmochelin-S4-Fe-III [periplasm] => ADP [cytosol] + H+ [cytosol] + Phosphate [cytosol] + Salmochelin-S4-Fe-III [cytosol]
   Genes: (k141_90_49 and k141_97_37) or (k141_64_16 and k141_90_49 and k141_97_37)

37. Salmochelin S4 Fe III reduction Fe III unloading
   FADH2 + 2 Salmochelin-S4-Fe-III => FAD + 2 Fe2+ + 4 H+ + 2 Salmochelin-S4  (cytosol)

38. Salmochelin S4 transport secretion periplasm
   H+ [periplasm] + Salmochelin-S4 [periplasm] => H+ [cytosol] + Salmochelin-S4 [extracellular space]

39. Selenite transport via diffusion, cytosol
   Selenite [extracellular space] <=> Selenite [cytosol]

40. Selenatenate transport via ABC system (periplasm)
   ATP [cytosol] + H2O [cytosol] + Selenate [periplasm] => ADP [cytosol] + H+ [cytosol] + Phosphate [cytosol] + Selenate [cytosol]
   Genes: k141_105_112 or k141_15_34 or k141_92_7

41. SELt
   Selenate [extracellular space] <=> Selenate [cytosol]

42. Selenate transport via proton symport (periplasm)
   2 H+ [periplasm] + Selenate [periplasm] => 2 H+ [cytosol] + Selenate [cytosol]
   Genes: k141_105_112

43. Selenite ABC transporter (periplasm)
   ATP [cytosol] + H2O [cytosol] + Selenite [periplasm] => ADP [cytosol] + H+ [cytosol] + Phosphate [cytosol] + Selenite [cytosol]
   Genes: k141_105_112

44. Selenite transport via proton symport (periplasm)
   H+ [periplasm] + Selenite [periplasm] => H+ [cytosol] + Selenite [cytosol]
   Genes: k141_105_112

45. Sulfate transport in via proton symport (periplasm to cytoplasm)
   H+ [periplasm] + Sulfate [periplasm] => H+ [cytosol] + Sulfate [cytosol]
   Genes: k141_35_22

46. Sulfate transport via ABC system (periplasm), EC 3.6.3.25
   ATP [cytosol] + H2O [cytosol] + Sulfate [periplasm] => ADP [cytosol] + H+ [cytosol] + Phosphate [cytosol] + Sulfate [cytosol]
   Genes: k141_105_112 or k141_15_34 or k141_71_33 or k141_90_257

47. Thiosulfate transport via ABC system (periplasm), EC 3.6.3.25
   ATP [cytosol] + H2O [cytosol] + Thiosulfate [periplasm] => ADP [cytosol] + H+ [cytosol] + Phosphate [cytosol] + Thiosulfate [cytosol]
   Genes: k141_105_112 or k141_15_34

48. Cadmium (Cd+2) ABC transporter (periplasm), EC 3.6.3.3, 3.6.3.46
   ATP [cytosol] + Cadmium [cytosol] + H2O [cytosol] => ADP [cytosol] + Cadmium [periplasm] + H+ [cytosol] + Phosphate [cytosol]
   Genes: k141_105_257

49. Cadmium (+2) transport in via permease (no H+)
   Cadmium [periplasm] => Cadmium [cytosol]

50. Cadmium (Cd+2) transport out via proton antiport (periplasm)
   Cadmium [cytosol] + H+ [periplasm] => Cadmium [periplasm] + H+ [cytosol]
   Genes: k141_106_30

51. Chloride transport out via proton antiport (2:1) (periplasm)
   2 Chloride [cytosol] + H+ [periplasm] => 2 Chloride [periplasm] + H+ [cytosol]
   Genes: k141_69_37 or k141_97_30

52. Chloride ion transport in via diffusion (periplasm)
   Chloride [periplasm] => Chloride [cytosol]

53. Cobalt (Co+2) ABC transporter (periplasm)
   ATP [cytosol] + Co2+ [cytosol] + H2O [cytosol] => ADP [cytosol] + Co2+ [periplasm] + H+ [cytosol] + Phosphate [cytosol]
   Genes: k141_105_257 or k141_92_7

54. Cobalt II transport via ABC system periplasm I
   ATP [cytosol] + Co2+ [periplasm] + H2O [cytosol] => ADP [cytosol] + Co2+ [cytosol] + H+ [cytosol] + Phosphate [cytosol]
   Genes: k141_52_39 or k141_90_230 or k141_92_7

55. Cobalt (Co+2) transport out via proton antiport (periplasm)
   Co2+ [cytosol] + H+ [periplasm] => Co2+ [periplasm] + H+ [cytosol]
   Genes: k141_106_30

56. Potassium ABC transporter (periplasm), EC 3.6.3.10, 3.6.3.12
   ATP [cytosol] + H2O [cytosol] + Potassium [periplasm] => ADP [cytosol] + H+ [cytosol] + Potassium [cytosol] + Phosphate [cytosol]
   Genes: (k141_93_25 and k141_93_26) or (k141_93_24 and k141_93_25 and k141_93_26) or (k141_93_22 and k141_93_24 and k141_93_25 and k141_93_26)

57. Potassium transport out via proton antiport (periplasm)
   H+ [periplasm] + Potassium [cytosol] => H+ [cytosol] + Potassium [periplasm]
   Genes: k141_104_33 or k141_34_129 or k141_80_38 or k141_85_77 or k141_92_118

58. Potassium transport in via proton symport (periplasm)
   H+ [periplasm] + Potassium [periplasm] => H+ [cytosol] + Potassium [cytosol]
   Genes: k141_80_47 or k141_97_27 or (k141_80_47 and k141_80_48)

59. Manganese (Mn+2) transport out via proton antiport (periplasm)
   H+ [periplasm] + Manganese [cytosol] => H+ [cytosol] + Manganese [periplasm]
   Genes: k141_106_30

60. Manganese Mn2 transport via ABC system periplasm, EC 3.6.3.35
   ATP [cytosol] + H2O [cytosol] + Manganese [periplasm] => ADP [cytosol] + H+ [cytosol] + Manganese [cytosol] + Phosphate [cytosol]
   Genes: k141_101_22 or k141_106_42 or k141_33_35 or k141_64_15

61. Nickle (Ni+2) ABC transporter (periplasm), EC 3.6.3.24
   ATP [cytosol] + H2O [cytosol] + Nickel [cytosol] => ADP [cytosol] + H+ [cytosol] + Nickel [periplasm] + Phosphate [cytosol]
   Genes: k141_105_257

62. Nickel transport via ABC system (uptake, periplasm), EC 3.6.3.24
   ATP [cytosol] + H2O [cytosol] + Nickel [periplasm] => ADP [cytosol] + H+ [cytosol] + Nickel [cytosol] + Phosphate [cytosol]
   Genes: k141_92_7

63. Nickle (Ni+2) transport out via proton antiport (periplasm)
   H+ [periplasm] + Nickel [cytosol] => H+ [cytosol] + Nickel [periplasm]
   Genes: k141_106_30

64. Zinc (Zn+2) ABC transporter, efflux (periplasm), EC 3.6.3.5
   ATP [cytosol] + H2O [cytosol] + Zinc [cytosol] => ADP [cytosol] + H+ [cytosol] + Phosphate [cytosol] + Zinc [periplasm]
   Genes: k141_105_257

65. Zinc (Zn+2) transport via ABC system (periplasm), EC 3.6.3.5
   ATP [cytosol] + H2O [cytosol] + Zinc [periplasm] => ADP [cytosol] + H+ [cytosol] + Phosphate [cytosol] + Zinc [cytosol]
   Genes: k141_106_42 or k141_33_35 or (k141_101_22 and k141_106_42) or (k141_101_22 and k141_106_41 and k141_106_42)

66. Zinc (Zn+2) transport out via proton antiport (periplasm)
   H+ [periplasm] + Zinc [cytosol] => H+ [cytosol] + Zinc [periplasm]
   Genes: k141_106_30

Genes: k141_106_7, k141_105_257, k141_106_30, k141_69_37, k141_97_30, k141_92_7, k141_101_55, k141_52_39, k141_90_230, k141_90_49, k141_97_37, k141_90_39, k141_101_22, k141_109_129, k141_90_195, k141_33_35, k141_64_16, k141_64_15, k141_90_50, k141_90_254, k141_78_85, k141_93_25, k141_93_26, k141_93_24, k141_93_22, k141_80_47, k141_97_27, k141_80_48, k141_104_33, k141_34_129, k141_80_38, k141_85_77, k141_92_118, k141_80_19, k141_82_103, k141_23_43, k141_106_42, k141_90_190, k141_23_5, k141_85_23, k141_8_7, k141_82_106, k141_71_32, k141_71_33, k141_71_34, k141_82_43, k141_105_112, k141_15_34, k141_35_22, k141_90_257, k141_106_41

Subsystem: Inorganic Ion Transport and Metabolism